Cardiolipin Biosynthesis CL(13:0/13:0/i-14:0/i-21:0) (SMP0665873)

Organism: Rattus norvegicus
Category: Metabolite Pathway / Metabolic
Propagated by homology from SMP0225372

Description
Cardiolipin (CL) is an important component of the inner mitochondrial membrane where it constitutes about 20% of the total lipid composition. It is essential for the optimal function of numerous enzymes that are involved in mitochondrial energy metabolism (Wikipedia). Cardiolipin biosynthesis occurs mainly in the mitochondria, but there also exists an alternative synthesis route for CDP-diacylglycerol that takes place in the endoplasmic reticulum. This second route may supplement this pathway. All membrane-localized enzymes are coloured dark green in the image. First, dihydroxyacetone phosphate (or glycerone phosphate) from glycolysis is used by the cytosolic enzyme glycerol-3-phosphate dehydrogenase [NAD(+)] to synthesize sn-glycerol 3-phosphate. Second, the mitochondrial outer membrane enzyme glycerol-3-phosphate acyltransferase esterifies an acyl-group to the sn-1 position of sn-glycerol 3-phosphate to form 1-acyl-sn-glycerol 3-phosphate (lysophosphatidic acid or LPA). Third, the enzyme 1-acyl-sn-glycerol-3-phosphate acyltransferase converts LPA into phosphatidic acid (PA or 1,2-diacyl-sn-glycerol 3-phosphate) by esterifying an acyl-group to the sn-2 position of the glycerol backbone. PA is then transferred to the inner mitochondrial membrane to continue cardiolipin synthesis. Fourth, magnesium-dependent phosphatidate cytidylyltransferase catalyzes the conversion of PA into CDP-diacylglycerol. Fifth, CDP-diacylglycerol--glycerol-3-phosphate 3-phosphatidyltransferase synthesizes phosphatidylglycerophosphate (PGP). Sixth, phosphatidylglycerophosphatase and protein-tyrosine phosphatase dephosphorylates PGP to form phosphatidylglycerol (PG). Last, cardiolipin synthase catalyzes the synthesis of cardiolipin by transferring a phosphatidyl group from a second CDP-diacylglycerol to PG. It requires a divalent metal cation cofactor.

References
PMID 15057822, PMID 22673903, PMID 15489334, PMID 15632090